4_gapfilling_aucome (AuReMe/MeneVal): type I lipoteichoic acid biosynthesis (S. aureus)
Organism: an organism or community that the file does not name
6 reactions and 14 genes.

1. Diacylglycerol kinase (DIACYLGLYKIN-RXN)
   ATP + a 1,2-diacyl-sn-glycerol => H+ + a 1,2-diacyl-sn-glycerol 3-phosphate + ADP  (cytosol)
   Genes: (c2614) or (c5013)

2. Phosphatidate cytidylyltransferase (CDPDIGLYSYN-RXN)
   H+ + CTP + a 1,2-diacyl-sn-glycerol 3-phosphate => a CDP-diacylglycerol + diphosphate  (cytosol)
   Genes: (c0212) or (c1835)

3. CDP-diacylglycerol--glycerol-3-phosphate 3-phosphatidyltransferase (PHOSPHAGLYPSYN-RXN)
   a CDP-diacylglycerol + sn-glycerol 3-phosphate => CMP + 1-(3-sn-phosphatidyl)-sn-glycerol 3-phosphate + H+  (cytosol)
   Genes: (c2159) or (c1834) or (c2325)

4. Phosphatidylglycerophosphatase A (PGPPHOSPHA-RXN)
   1-(3-sn-phosphatidyl)-sn-glycerol 3-phosphate + H2O => an L-1-phosphatidyl-sn-glycerol + phosphate  (cytosol)
   Genes: (c1747) or (c0529) or (c2711)

5. UTP--glucose-1-phosphate uridylyltransferase (GLUC1PURIDYLTRANS-RXN)
   α-D-glucopyranose 1-phosphate + H+ + UTP <=> UDP-α-D-glucose + diphosphate  (cytosol)
   Genes: (c2567) or (c1700)

6. RXN-18014
   ATP + D-alanine + a holo [D-alanyl carrier protein] => a D-alanyl-[D-alanyl carrier protein] + AMP + diphosphate  (cytosol)
   Genes: (c2455) or (c2466)